ah2.chip9.200301_constrained (YahyaFarooqi/AntiGEM): Transport
Organism: Bacillus subtilis subsp. subtilis str. 168
11 reactions and 16 genes.
The model file names no subsystems; reactions are grouped by the subsystem or pathway that their identifiers have in BiGG, VMH, KEGG or MetaCyc, so a group may be only a fragment of its pathway.

- 3 AMP [extracellular space] + H+ [extracellular space] → 3 AMP [cytosol] + H+ [cytosol]. 3  AMP transport inout via proton symport, no gene assigned. MetaNetX MNXR94856. Closed in the default model.
- H+ [extracellular space] + L-Phenylalanine [extracellular space] → H+ [cytosol] + L-Phenylalanine [cytosol]. L phenylalanine reversible transport via proton symport, no gene assigned. Rhea 28926, 28923; MetaNetX MNXR102635. Closed in the default model.
- Calcium [extracellular space] + H+ [cytosol] → Calcium [cytosol] + H+ [extracellular space]. Calcium transport inout via proton antiporter, encoded by chaA. MetaNetX MNXR96437.
- Citrate [extracellular space] + H+ [extracellular space] + Magnesium [extracellular space] → Citrate [cytosol] + H+ [cytosol] + Magnesium [cytosol]. Citrate transport in via Mg complex, encoded by citM. MetaNetX MNXR96740.
- Iron (Fe3+) [extracellular space] → Iron (Fe3+) [cytosol]. Ferric iron uptake, plasma membrane, encoded by efeU and efeM and efeB. Rhea 34973, 34972; MetaNetX MNXR99522.
- L-Glutamate [extracellular space] + Sodium [extracellular space] → L-Glutamate [cytosol] + Sodium [cytosol]. Na+/glutamate symport, encoded by tcyP or gltT. Rhea 29034, 29033; MetaNetX MNXR100285. Closed in the default model.
- L-Glutamate [extracellular space] + H+ [extracellular space] → L-Glutamate [cytosol] + H+ [cytosol]. L glutamate transport via proton symport  reversible, encoded by gltT or gltP. MetaNetX MNXR100300.
- Potassium [extracellular space] → Potassium [cytosol]. Potassium transport via uniport (facilitated diffusion), encoded by kbfO. Rhea 29463, 29464; MetaNetX MNXR100950.
- H+ [extracellular space] + Sulfate [extracellular space] → H+ [cytosol] + Sulfate [cytosol]. Sulfate transport in via proton symport, encoded by ybaR or cysP or yvdB. Rhea 28575, 28574; MetaNetX MNXR104466.
- H+ [extracellular space] + L-Tryptophan [extracellular space] → H+ [cytosol] + L-Tryptophan [cytosol]. L tryptophan reversible transport via proton symport, encoded by trpP. Rhea 28882, 28881; MetaNetX MNXR104950.
- D-Glucose [extracellular space] + Phosphoenolpyruvate [cytosol] → D-Glucose 6-phosphate [cytosol] + Pyruvate [cytosol]. D-glucose transport via PEP:Pyr PTS, encoded by ptsG and ptsH and ptsI. MetaNetX MNXR100237.